SRR9205843.asm1 (Gibbons-Lab/2021_microbiome_course_data): Fatty acid synthesis
Organism: an organism or community that the file does not name
4 reactions and 8 genes.
The model file names no subsystems; reactions are grouped by the subsystem or pathway that their identifiers have in BiGG, VMH, KEGG or MetaCyc, so a group may be only a fragment of its pathway.

1. Fatty acid biosynthesis (n-C14:1) (FASC141ACP)
   Dodecanoyl-ACP (n-C12:0ACP) + 2 H+ + Malonyl-[acyl-carrier protein] + NADPH → Acyl carrier protein + CO2 + H2O + NADP+ + Cis-tetradec-7-enoyl-[acyl-carrier protein] (n-C14:1)  (cytosol)
   Genes: (k141_114_150 and k141_169_138 and k141_177_10 and k141_18_19 and k141_63_69) or (k141_114_150 and k141_177_10 and k141_177_432 and k141_18_19 and k141_63_69)

2. B-ketoacyl synthetase (octadecanoate) (KAS13), EC 2.3.1.41
   Acetyl-CoA + 23 H+ + 8 Malonyl CoA + 16 NADPH → 8 CO2 + 9 CoA + 7 H2O + 16 NADP+ + Octadecanoate (n-C18:0)  (cytosol)
   Genes: (k141_114_150 and k141_177_10 and k141_177_432 and k141_201_223) or (k141_114_150 and k141_122_325 and k141_177_10 and k141_177_432 and k141_63_69)

3. B-ketoacyl synthetase (n-C18:1) (KAS17)
   Acetyl-CoA + 22 H+ + 8 Malonyl CoA + 15 NADPH → 8 CO2 + 9 CoA + 7 H2O + 15 NADP+ + Octadecenoate (n-C18:1)  (cytosol)
   Genes: (k141_114_150 and k141_177_10 and k141_177_432 and k141_201_223) or (k141_114_150 and k141_122_325 and k141_177_10 and k141_177_432 and k141_63_69)

4. B-ketoacyl synthetase (n-C16:1) (KAS7)
   Acetyl-CoA + 19 H+ + 7 Malonyl CoA + 13 NADPH → 7 CO2 + 8 CoA + 6 H2O + Hexadecenoate (n-C16:1) + 13 NADP+  (cytosol)
   Genes: (k141_114_150 and k141_177_10 and k141_177_432 and k141_201_223) or (k141_114_150 and k141_122_325 and k141_177_10 and k141_177_432 and k141_63_69)